Luo2022 - iLJ1162-genome-scale metabolic network Shewanella oneidensis MR-1 (matthew169169/aivc): Naphthalene degradation
Organism: Shewanella oneidensis MR-1
7 reactions and 5 genes.
The model file names no subsystems; reactions are grouped by the subsystem or pathway that their identifiers have in BiGG, VMH, KEGG or MetaCyc, so a group may be only a fragment of its pathway.

1. rxn04723 (rxn04723_c0), EC 1.2.1.-
   H2O + NAD + 3-Methylsalicylaldehyde -> NADH + 2 H+ + 3-Methylsalicylate  (cytosol)
   Genes: SO_3070

2. 2 naphthylmethanol NAD plus oxidoreductase (rxn04736_c0), EC 1.1.1.1
   NAD + (2-Naphthyl)methanol <-> NADH + H+ + 2-Naphthaldehyde  (cytosol)
   Genes: SO_2136 or SO_A0164 or SO_2477 or SO_1490

3. rxn04737 (rxn04737_c0), EC 1.2.1.-
   H2O + NAD + 2-Naphthaldehyde -> NADH + 2 H+ + 2-Naphthoic acid  (cytosol)
   Genes: SO_3070

4. salicylaldehyde:NAD+ oxidoreductase (rxn02107_c0), EC 1.2.1.-, 1.2.1.65
   H2O + NAD + Salicylaldehyde <-> NADH + 2 H+ + SALC  (cytosol)
   Genes: SO_3070

5. 1 hydroxymethylnaphthalene NAD plus oxidoreductase (rxn04726_c0), EC 1.1.1.1
   NAD + 1-Naphthalenemethanol <-> NADH + H+ + 1-Naphthaldehyde  (cytosol)
   Genes: SO_A0164 or SO_2477 or SO_2136 or SO_1490

6. rxn04727 (rxn04727_c0), EC 1.2.1.-
   H2O + NAD + 1-Naphthaldehyde -> NADH + 2 H+ + 1-Naphthoic acid  (cytosol)
   Genes: SO_3070

7. rxn04744 (rxn04744_c0), EC 1.2.1.-
   H2O + NAD + 4-Hydroxymethylsalicylaldehyde -> NADH + 2 H+ + 4-Hydroxymethylsalicylate  (cytosol)
   Genes: SO_3070

Genes: SO_3070, SO_2136, SO_A0164, SO_2477, SO_1490